Valine, leucine and isoleucine degradation in an organism or community that the file does not name
Subsystem of iCZ843_H_2 (abzuniga22/gem3), a genome-scale metabolic model of an organism or community that the file does not name. It holds 7 reactions and 11 genes.
The model file names no subsystems; reactions are grouped by the subsystem or pathway that their identifiers have in BiGG, VMH, KEGG or MetaCyc, so a group may be only a fragment of its pathway.

1. 3-hydroxyisobutyryl-coa hydrolase, mitochondrial, EC 3.1.2.4
   (S)-3-Hydroxyisobutyryl-CoA + H2O → (S)-3-Hydroxyisobutyrate + CoA + H+  (mitochondrion)
   Genes: maker_Scaffold_143-augustus-gene-0.221

2. 3-Hydroxy-2-methylpropanoate:NAD+ oxidoreductase, EC 1.1.1.31, 1.1.1.35
   (S)-3-Hydroxyisobutyrate + NAD+ ⇌ H+ + (S)-Methylmalonate semialdehyde + NADH  (mitochondrion)
   Genes: (maker_Scaffold_1108-snap-gene-0.33) or (maker_Scaffold_90-augustus-gene-0.15)

3. aldehyde dehydrogenase (NAD+), EC 1.2.1.3
   H2O + (S)-Methylmalonate semialdehyde + NAD+ → 2 H+ + Methylmalonate + NADH  (mitochondrion)
   Genes: (genemark_Scaffold_1312-abinit-gene-0.9) or (maker_Scaffold_609-augustus-gene-0.65)

4. methylmalonate-semialdehyde dehydrogenase (acylating), EC 1.2.1.27
   CoA + (S)-Methylmalonate semialdehyde + NAD+ → CO2 + NADH + Propanoyl-CoA  (mitochondrion)
   Genes: genemark_Scaffold_1312-abinit-gene-0.9

5. methylcrotonoyl-coa carboxylase, EC 6.4.1.4
   3-Methylbut-2-enoyl-CoA + ATP + Bicarbonate → 3-Methylglutaconyl-CoA + ADP + Phosphate  (mitochondrion)
   Genes: (augustus_masked_Scaffold_805-abinit-gene-0.15) or (maker_Scaffold_178-augustus-gene-0.124 and maker_Scaffold_756-augustus-gene-0.65)

6. hydroxymethylglutaryl-coa synthase, EC 2.3.3.10
   Acetoacetyl-CoA + Acetyl-CoA + H2O → CoA + Hydroxymethylglutaryl-CoA  (cytoplasm)
   Genes: genemark_Scaffold_6-abinit-gene-0.41

7. 3-methyl-2-oxobutanoate dehydrogenase, EC 1.2.4.4
   3-Methyl-2-oxobutanoate + H+ + Thiamine diphosphate → 2-Methyl-1-hydroxypropyl-ThPP + CO2  (mitochondrion)
   Genes: genemark_Scaffold_179-abinit-gene-0.24 and maker_Scaffold_814-augustus-gene-0.25

Genes: genemark_Scaffold_1312-abinit-gene-0.9, maker_Scaffold_609-augustus-gene-0.65, maker_Scaffold_143-augustus-gene-0.221, maker_Scaffold_1108-snap-gene-0.33, maker_Scaffold_90-augustus-gene-0.15, augustus_masked_Scaffold_805-abinit-gene-0.15, maker_Scaffold_178-augustus-gene-0.124, maker_Scaffold_756-augustus-gene-0.65, genemark_Scaffold_6-abinit-gene-0.41, genemark_Scaffold_179-abinit-gene-0.24, maker_Scaffold_814-augustus-gene-0.25